One subsystem of bin5.fa_assembly.RAST.mdl (vicru93/Community-scale-metabolic-modelling-in-AD), a genome-scale metabolic model of an organism or community that the file does not name: 18 reactions and 17 genes.
The model file names no subsystems; reactions are grouped by the subsystem or pathway that their identifiers have in BiGG, VMH, KEGG or MetaCyc, so a group may be only a fragment of its pathway.

1. L-Proline:NADP+ 5-oxidoreductase, EC 1.5.1.2
   NADP + L-Proline <-> NADPH + 2 H+ + 1-Pyrroline-5-carboxylate  (cytosol)
   Genes: bin5.fa_assembly.RAST.CDS.346_mRNA and bin5.fa_assembly.RAST.CDS.346

2. L-Proline:NAD+ 5-oxidoreductase, EC 1.5.1.2
   NAD + L-Proline <-> NADH + 2 H+ + 1-Pyrroline-5-carboxylate  (cytosol)
   Genes: bin5.fa_assembly.RAST.CDS.346_mRNA and bin5.fa_assembly.RAST.CDS.346

3. 4-Aminobutyraldehyde:NAD+ oxidoreductase, EC 1.2.1.3
   H2O + NADP + 4-Aminobutanal -> NADPH + 2 H+ + GABA  (cytosol)
   Genes: bin5.fa_assembly.RAST.CDS.2636_mRNA and bin5.fa_assembly.RAST.CDS.2636

4. 4-aminobutanal:NAD+ 1-oxidoreductase, EC 1.2.1.3, 1.2.1.19, 1.2.1.-
   H2O + NAD + 4-Aminobutanal -> NADH + 2 H+ + GABA  (cytosol)
   Genes: bin5.fa_assembly.RAST.CDS.2636_mRNA and bin5.fa_assembly.RAST.CDS.2636

5. N-acetyl-L-citrulline amidohydrolase, EC 3.5.1.16
   H2O + N-Acetyl-L-citrulline <-> Acetate + Citrulline  (cytosol)
   Genes: bin5.fa_assembly.RAST.CDS.2015 and bin5.fa_assembly.RAST.CDS.2015_mRNA

6. N2-Acetyl-L-ornithine amidohydrolase, EC 3.5.1.16, 3.5.1.14
   H2O + N-Acetylornithine <-> Acetate + Ornithine  (cytosol)
   Genes: bin5.fa_assembly.RAST.CDS.2015 and bin5.fa_assembly.RAST.CDS.2015_mRNA

7. N2-Acetyl-L-ornithine:L-glutamate N-acetyltransferase, EC 2.3.1.35
   L-Glutamate + N-Acetylornithine <-> Ornithine + N-Acetyl-L-glutamate  (cytosol)
   Genes: bin5.fa_assembly.RAST.CDS.1767

8. L-Ornithine:2-oxo-acid aminotransferase, EC 2.6.1.13
   2-Oxoglutarate + Ornithine <-> L-Glutamate + L-Glutamate5-semialdehyde  (cytosol)
   Genes: bin5.fa_assembly.RAST.CDS.103 and bin5.fa_assembly.RAST.CDS.103_mRNA

9. Acetyl-CoA:L-glutamate N-acetyltransferase, EC 2.3.1.1
   Acetyl-CoA + L-Glutamate -> CoA + H+ + N-Acetyl-L-glutamate  (cytosol)
   Genes: bin5.fa_assembly.RAST.CDS.1767 or (bin5.fa_assembly.RAST.CDS.252 and bin5.fa_assembly.RAST.CDS.252_mRNA)

10. ATP:N-acetyl-L-glutamate 5-phosphotransferase, EC 2.7.2.8
   ATP + N-Acetyl-L-glutamate <-> ADP + n-acetylglutamyl-phosphate  (cytosol)
   Genes: bin5.fa_assembly.RAST.CDS.1766 and bin5.fa_assembly.RAST.CDS.1766_mRNA

11. N-acetyl-L-glutamate-5-semialdehyde:NADP+ 5-oxidoreductase (phosphrylating), EC 1.2.1.38
   NADPH + H+ + n-acetylglutamyl-phosphate -> NADP + Phosphate + 2-Acetamido-5-oxopentanoate  (cytosol)
   Genes: bin5.fa_assembly.RAST.CDS.1768 and bin5.fa_assembly.RAST.CDS.1768_mRNA

12. N2-Acetyl-L-ornithine:2-oxoglutarate aminotransferase, EC 2.6.1.11
   L-Glutamate + 2-Acetamido-5-oxopentanoate -> 2-Oxoglutarate + N-Acetylornithine  (cytosol)

13. L-glutamate 5-semialdehyde dehydratase (spontaneous)
   L-Glutamate5-semialdehyde -> H2O + H+ + 1-Pyrroline-5-carboxylate  (cytosol)

14. L-ornithine carboxy-lyase (putrescine-forming), EC 4.1.1.17
   Ornithine + H+ -> CO2 + Putrescine  (cytosol)

15. Carbamoyl-phosphate:L-ornithine carbamoyltransferase, EC 2.1.3.3
   Ornithine + Carbamoylphosphate -> Phosphate + H+ + Citrulline  (cytosol)

16. rxn05129
   Phosphocreatine -> Phosphate + Creatinine  (cytosol)

17. Creatinine iminohydrolase, EC 3.5.4.21, 3.5.4.1
   H2O + H+ + Creatinine <-> NH3 + N-Methylhydantoin  (cytosol)
   Genes: bin5.fa_assembly.RAST.CDS.1898_mRNA and bin5.fa_assembly.RAST.CDS.1898

18. 2,3-diketo-5-methylthio-1-phosphopentane degradation reaction
   H2O + O2 + 2,3-diketo5-methylthio-1-phosphopentane -> 4-methylthio 2-oxobutyrate + Phosphate + Formate + 2 H+  (cytosol)

Genes: bin5.fa_assembly.RAST.CDS.1767, bin5.fa_assembly.RAST.CDS.252, bin5.fa_assembly.RAST.CDS.252_mRNA, bin5.fa_assembly.RAST.CDS.1898_mRNA, bin5.fa_assembly.RAST.CDS.1898, bin5.fa_assembly.RAST.CDS.1766, bin5.fa_assembly.RAST.CDS.1766_mRNA, bin5.fa_assembly.RAST.CDS.346_mRNA, bin5.fa_assembly.RAST.CDS.346, bin5.fa_assembly.RAST.CDS.2015, bin5.fa_assembly.RAST.CDS.2015_mRNA, bin5.fa_assembly.RAST.CDS.2636_mRNA, bin5.fa_assembly.RAST.CDS.2636, bin5.fa_assembly.RAST.CDS.103, bin5.fa_assembly.RAST.CDS.103_mRNA, bin5.fa_assembly.RAST.CDS.1768, bin5.fa_assembly.RAST.CDS.1768_mRNA

Subsystem: Arginine and proline metabolism